KBase model GCF_000723165.1: One carbon pool by folate
Organism: Janthinobacterium agaricidamnosum NBRC 102515 = DSM 9628
7 reactions and 7 genes.
The model file names no subsystems; reactions are grouped by the subsystem or pathway that their identifiers have in BiGG, VMH, KEGG or MetaCyc, so a group may be only a fragment of its pathway.

reaction | equation | compartment | EC | gene rule | PMID
5-methyltetrahydrofolate:NADP+ oxidoreductase | NADP + 5-Methyltetrahydrofolate <=> NADPH + H+ + 5-10-Methylenetetrahydrofolate | cytosol | 1.5.1.20 | GJA_RS23360 and GJA_RS24625 | -
5,10-methylenetetrahydrofolate:NADP+ oxidoreductase | NADP + 5-10-Methylenetetrahydrofolate <=> NADPH + 5-10-Methenyltetrahydrofolate | cytosol | 1.5.1.5 | GJA_RS05180 | -
5,10-Methenyltetrahydrofolate 5-hydrolase(decyclizing) | H2O + 5-10-Methenyltetrahydrofolate <=> H+ + 10-Formyltetrahydrofolate | cytosol | 3.5.4.9 | GJA_RS05180 | -
5-methyltetrahydrofolate:NAD+ oxidoreductase | NAD + 5-Methyltetrahydrofolate <=> NADH + H+ + 5-10-Methylenetetrahydrofolate | cytosol | 1.5.1.20 | GJA_RS23360 and GJA_RS24625 | -
5-Formyltetrahydrofolate cyclo-ligase (ADP-forming) | ATP + 5-Formyltetrahydrofolate => ADP + Phosphate + 5-10-Methenyltetrahydrofolate | cytosol | 6.3.3.2 | GJA_RS23355 | -
5,6,7,8-Tetrahydrofolate:NADP+ oxidoreductase | NADP + Tetrahydrofolate <=> NADPH + H+ + Dihydrofolate | cytosol | 1.5.1.3 | GJA_RS23270 or (GJA_RS03420 and GJA_RS10345) | -
Dihydrofolate:NADP+ oxidoreductase | NADP + Dihydrofolate <=> NADPH + H+ + Folate | cytosol | 1.5.1.3 | GJA_RS23270 or (GJA_RS03420 and GJA_RS10345) | -